# Metabolic pathways - Klebsiella sp. M5al (part 4 of 11)
KEGG pathway klm01100
Organism: Klebsiella sp. M5al (Prokaryotes > Bacteria > Enterobacteria > Klebsiella)
Projected from a reference pathway through KEGG orthologs, so not all of it need apply to this organism.
Only part of this genome's gene assignments is listed here.

Shikimate pathway, phosphoenolpyruvate + erythrose-4P => chorismate (module M00022, complete in this genome)
4) 3-Dehydroshikimate <=> Shikimate. Shikimate + NADP+ <=> 3-Dehydroshikimate + NADPH + H+ (R02413, EC 1.1.1.25). Catalysed by shikimate dehydrogenase: BWI76_25645.
5) Shikimate <=> Shikimate 3-phosphate. ATP + Shikimate <=> ADP + Shikimate 3-phosphate (R02412, EC 2.7.1.71). Catalysed by shikimate kinase: BWI76_06185, BWI76_26090, BWI76_27615.
6) Shikimate 3-phosphate <=> 5-O-(1-Carboxyvinyl)-3-phosphoshikimate. Phosphoenolpyruvate + Shikimate 3-phosphate <=> Orthophosphate + 5-O-(1-Carboxyvinyl)-3-phosphoshikimate (R03460, EC 2.5.1.19). Catalysed by 3-phosphoshikimate 1-carboxyvinyltransferase: BWI76_09760.
7) 5-O-(1-Carboxyvinyl)-3-phosphoshikimate <=> Chorismate. 5-O-(1-Carboxyvinyl)-3-phosphoshikimate <=> Chorismate + Orthophosphate (R01714, EC 4.2.3.5). Catalysed by chorismate synthase: BWI76_20435.

Pyridoxal phosphate biosynthesis, erythrose-4P => pyridoxal-P (module M00124, complete in this genome)
1) D-Erythrose 4-phosphate <=> 4-Phospho-D-erythronate. D-Erythrose 4-phosphate + NAD+ + H2O <=> 4-Phospho-D-erythronate + NADH + H+ (R01825, EC 1.2.1.72). Catalysed by D-erythrose 4-phosphate dehydrogenase: BWI76_23985.
2) 4-Phospho-D-erythronate <=> 2-Oxo-3-hydroxy-4-phosphobutanoate. 4-Phospho-D-erythronate + NAD+ <=> 2-Oxo-3-hydroxy-4-phosphobutanoate + NADH + H+ (R04210, EC 1.1.1.290). Catalysed by erythronate-4-phosphate dehydrogenase: BWI76_20390.
3) 2-Oxo-3-hydroxy-4-phosphobutanoate <=> O-Phospho-4-hydroxy-L-threonine. O-Phospho-4-hydroxy-L-threonine + 2-Oxoglutarate <=> 2-Oxo-3-hydroxy-4-phosphobutanoate + L-Glutamate (R05085, EC 2.6.1.52). Catalysed by phosphoserine aminotransferase: BWI76_09755.
4) O-Phospho-4-hydroxy-L-threonine <=> 2-Amino-3-oxo-4-phosphonooxybutyrate. O-Phospho-4-hydroxy-L-threonine + NAD+ <=> 2-Amino-3-oxo-4-phosphonooxybutyrate + NADH + H+ (R05681, EC 1.1.1.262). Catalysed by 4-hydroxythreonine-4-phosphate dehydrogenase: BWI76_04525.
5) 2-Amino-3-oxo-4-phosphonooxybutyrate <=> 3-Amino-2-oxopropyl phosphate. 2-Amino-3-oxo-4-phosphonooxybutyrate <=> 3-Amino-2-oxopropyl phosphate + CO2 (R07406, EC 1.1.1.262). Catalysed by 4-hydroxythreonine-4-phosphate dehydrogenase: BWI76_04525.
6) 3-Amino-2-oxopropyl phosphate <=> Pyridoxine phosphate. 3-Amino-2-oxopropyl phosphate + 1-Deoxy-D-xylulose 5-phosphate <=> Pyridoxine phosphate + Orthophosphate + 2 H2O (R05838, EC 2.6.99.2). Catalysed by pyridoxine 5-phosphate synthase: BWI76_21305.
7) Pyridoxine phosphate <=> Pyridoxal phosphate. Pyridoxine phosphate + Oxygen <=> Hydrogen peroxide + Pyridoxal phosphate (R00278, EC 1.4.3.5). Catalysed by pyridoxamine 5'-phosphate oxidase: BWI76_16410.

UDP-MurNAc biosynthesis, Fru-6P => UDP-MurNAc (module M00995, complete in this genome)
1) D-Fructose 6-phosphate <=> D-Glucosamine 6-phosphate. L-Glutamine + D-Fructose 6-phosphate <=> L-Glutamate + D-Glucosamine 6-phosphate (R00768, EC 2.6.1.16). Catalysed by glutamine---fructose-6-phosphate transaminase (isomerizing): BWI76_00165.
2) D-Glucosamine 6-phosphate <=> alpha-D-Glucosamine 1-phosphate. alpha-D-Glucosamine 1-phosphate <=> D-Glucosamine 6-phosphate (R02060, EC 5.4.2.10). Catalysed by phosphoglucosamine mutase: BWI76_25130.
3) alpha-D-Glucosamine 1-phosphate <=> N-Acetyl-alpha-D-glucosamine 1-phosphate. Acetyl-CoA + alpha-D-Glucosamine 1-phosphate <=> CoA + N-Acetyl-alpha-D-glucosamine 1-phosphate (R05332, EC 2.3.1.157). Catalysed by bifunctional UDP-N-acetylglucosamine pyrophosphorylase / glucosamine-1-phosphate N-acetyltransferase: BWI76_00170.
4) N-Acetyl-alpha-D-glucosamine 1-phosphate <=> UDP-N-acetyl-alpha-D-glucosamine. UTP + N-Acetyl-alpha-D-glucosamine 1-phosphate <=> Diphosphate + UDP-N-acetyl-alpha-D-glucosamine (R00416, EC 2.7.7.23). Catalysed by bifunctional UDP-N-acetylglucosamine pyrophosphorylase / glucosamine-1-phosphate N-acetyltransferase: BWI76_00170.
5) UDP-N-acetyl-alpha-D-glucosamine <=> UDP-N-acetyl-3-(1-carboxyvinyl)-D-glucosamine. Phosphoenolpyruvate + UDP-N-acetyl-alpha-D-glucosamine <=> UDP-N-acetyl-3-(1-carboxyvinyl)-D-glucosamine + Orthophosphate (R00660, EC 2.5.1.7). Catalysed by UDP-N-acetylglucosamine 1-carboxyvinyltransferase: BWI76_25200.
6) UDP-N-acetyl-3-(1-carboxyvinyl)-D-glucosamine <=> UDP-N-acetylmuramate. UDP-N-acetylmuramate + NAD+ <=> UDP-N-acetyl-3-(1-carboxyvinyl)-D-glucosamine + NADH + H+ (R03191, EC 1.3.1.98). Catalysed by UDP-N-acetylmuramate dehydrogenase: BWI76_01420. Alternatively: UDP-N-acetylmuramate + NADP+ <=> UDP-N-acetyl-3-(1-carboxyvinyl)-D-glucosamine + NADPH + H+ (R03192, EC 1.3.1.98). Catalysed by UDP-N-acetylmuramate dehydrogenase: BWI76_01420.

Tryptophan biosynthesis, chorismate => tryptophan (module M00023, complete in this genome)
1) Chorismate <=> Anthranilate. Chorismate + Ammonia <=> Anthranilate + Pyruvate + H2O (R00985, EC 4.1.3.27). Catalysed by anthranilate synthase component I: BWI76_11860; anthranilate synthase/phosphoribosyltransferase: BWI76_11855. Alternatively: Chorismate + L-Glutamine <=> Anthranilate + Pyruvate + L-Glutamate (R00986, EC 4.1.3.27). Catalysed by anthranilate synthase component I: BWI76_11860; anthranilate synthase/phosphoribosyltransferase: BWI76_11855.
2) Anthranilate <=> N-(5-Phospho-D-ribosyl)anthranilate. N-(5-Phospho-D-ribosyl)anthranilate + Diphosphate <=> Anthranilate + 5-Phospho-alpha-D-ribose 1-diphosphate (R01073, EC 2.4.2.18). Catalysed by anthranilate synthase/phosphoribosyltransferase: BWI76_11855.
3) N-(5-Phospho-D-ribosyl)anthranilate <=> 1-(2-Carboxyphenylamino)-1-deoxy-D-ribulose 5-phosphate (R03509, EC 5.3.1.24). Catalysed by indole-3-glycerol phosphate synthase / phosphoribosylanthranilate isomerase: BWI76_11850.
4) 1-(2-Carboxyphenylamino)-1-deoxy-D-ribulose 5-phosphate <=> Indoleglycerol phosphate. 1-(2-Carboxyphenylamino)-1-deoxy-D-ribulose 5-phosphate <=> Indoleglycerol phosphate + CO2 + H2O (R03508, EC 4.1.1.48). Catalysed by indole-3-glycerol phosphate synthase / phosphoribosylanthranilate isomerase: BWI76_11850.
5) Indoleglycerol phosphate <=> L-Tryptophan. L-Serine + Indoleglycerol phosphate <=> L-Tryptophan + D-Glyceraldehyde 3-phosphate + H2O (R02722, EC 4.2.1.20). Catalysed by tryptophan synthase alpha chain: BWI76_11840; tryptophan synthase beta chain: BWI76_11845.

De novo pyrimidine biosynthesis, glutamine (+ PRPP) => UMP (module M00051, complete in this genome)
1) L-Glutamine <=> Carbamoyl phosphate. 2 ATP + L-Glutamine + HCO3- + H2O <=> 2 ADP + Orthophosphate + L-Glutamate + Carbamoyl phosphate (R00575, EC 6.3.5.5). Catalysed by carbamoyl-phosphate synthase large subunit: carB (BWI76_04470); carbamoyl-phosphate synthase small subunit: BWI76_04465.
2) Carbamoyl phosphate <=> N-Carbamoyl-L-aspartate. Carbamoyl phosphate + L-Aspartate <=> Orthophosphate + N-Carbamoyl-L-aspartate (R01397, EC 2.1.3.2). Catalysed by aspartate carbamoyltransferase catalytic subunit: BWI76_02995; aspartate carbamoyltransferase regulatory subunit: BWI76_02990.
3) N-Carbamoyl-L-aspartate <=> (S)-Dihydroorotate. (S)-Dihydroorotate + H2O <=> N-Carbamoyl-L-aspartate (R01993, EC 3.5.2.3). Catalysed by dihydroorotase: BWI76_02885, BWI76_10990.
4) (S)-Dihydroorotate <=> Orotate. (S)-Dihydroorotate + Quinone <=> Orotate + Hydroquinone (R01868, EC 1.3.5.2). Catalysed by dihydroorotate dehydrogenase: BWI76_09910.
5) Orotate + 5-Phospho-alpha-D-ribose 1-diphosphate <=> Orotidine 5'-phosphate. Orotidine 5'-phosphate + Diphosphate <=> Orotate + 5-Phospho-alpha-D-ribose 1-diphosphate (R01870, EC 2.4.2.10). Catalysed by orotate phosphoribosyltransferase: BWI76_27385.
6) Orotidine 5'-phosphate <=> UMP. Orotidine 5'-phosphate <=> UMP + CO2 (R00965, EC 4.1.1.23). Catalysed by orotidine-5'-phosphate decarboxylase: BWI76_11965.

Glyoxylate cycle (module M00012, complete in this genome)
1) Acetyl-CoA + Oxaloacetate <=> Citrate. Reaction R00351 (BWI76_08385, BWI76_19140), as in step 1 of module M00009.
2) Citrate <=> cis-Aconitate. Reaction R01325 (BWI76_04385, BWI76_11940, BWI76_04910), as in step 2 of module M00009.
3) cis-Aconitate <=> Isocitrate. Reaction R01900 (BWI76_04385, BWI76_11940, BWI76_04910), as in step 2 of module M00009.
4) Isocitrate <=> Glyoxylate. Isocitrate <=> Succinate + Glyoxylate (R00479, EC 4.1.3.1). Catalysed by isocitrate/methylisocitrate lyase: BWI76_01665.
5) Acetyl-CoA + Glyoxylate <=> (S)-Malate. (S)-Malate + CoA <=> Acetyl-CoA + H2O + Glyoxylate (R00472, EC 2.3.3.9). Catalysed by malate synthase: BWI76_01660.
6) (S)-Malate <=> Oxaloacetate. Reaction R00342 (BWI76_25420), as in step 10 of module M00009.

Trans-cinnamate degradation, trans-cinnamate => acetyl-CoA (module M00545, complete in this genome)
1) trans-Cinnamate <=> cis-3-(3-Carboxyethenyl)-3,5-cyclohexadiene-1,2-diol. Reaction R06783.
2) cis-3-(3-Carboxyethenyl)-3,5-cyclohexadiene-1,2-diol <=> trans-2,3-Dihydroxycinnamate. Reaction R06785.
3) From the substrate of step 1: trans-Cinnamate <=> trans-3-Hydroxycinnamate. Reaction R06781.
4) trans-3-Hydroxycinnamate <=> trans-2,3-Dihydroxycinnamate. trans-3-Hydroxycinnamate + Oxygen + NADH + H+ <=> trans-2,3-Dihydroxycinnamate + H2O + NAD+ (R06787, EC 1.14.13.127). Catalysed by 3-(3-hydroxy-phenyl)propionate hydroxylase: mhpA (BWI76_16925).
5) trans-2,3-Dihydroxycinnamate <=> 2-Hydroxy-6-ketononatrienedioate. trans-2,3-Dihydroxycinnamate + Oxygen <=> 2-Hydroxy-6-ketononatrienedioate (R06788, EC 1.13.11.16). Catalysed by 2,3-dihydroxyphenylpropionate 1,2-dioxygenase: mhpB (BWI76_16920).
6) 2-Hydroxy-6-ketononatrienedioate <=> 2-Hydroxy-2,4-pentadienoate. 2-Hydroxy-6-ketononatrienedioate + H2O <=> 2-Hydroxy-2,4-pentadienoate + Fumarate (R06789, EC 3.7.1.14). Catalysed by 2-hydroxy-6-oxonona-2,4-dienedioate hydrolase: BWI76_16915.
7) 2-Hydroxy-2,4-pentadienoate <=> 4-Hydroxy-2-oxopentanoate. 2-Hydroxy-2,4-pentadienoate + H2O <=> 4-Hydroxy-2-oxopentanoate (R02601, EC 4.2.1.80). Catalysed by 2-keto-4-pentenoate hydratase: BWI76_16910.
8) 4-Hydroxy-2-oxopentanoate <=> Acetaldehyde. Acetaldehyde + Pyruvate <=> 4-Hydroxy-2-oxopentanoate (R00750, EC 4.1.3.39). Catalysed by 4-hydroxy 2-oxovalerate aldolase: BWI76_16900.
9) Acetaldehyde <=> Acetyl-CoA. Acetaldehyde + CoA + NAD+ <=> Acetyl-CoA + NADH + H+ (R00228, EC 1.2.1.10). Catalysed by acetaldehyde dehydrogenase (acetylating): BWI76_03590; acetaldehyde dehydrogenase / alcohol dehydrogenase: BWI76_17250; acetaldehyde dehydrogenase: BWI76_16905.

Trehalose biosynthesis, D-glucose-1P => trehalose (module M00565, complete in this genome)
1) D-Glucose 1-phosphate <=> ADP-glucose. ATP + D-Glucose 1-phosphate <=> Diphosphate + ADP-glucose (R00948, EC 2.7.7.27). Catalysed by glucose-1-phosphate adenylyltransferase: BWI76_26205.
2) ADP-glucose <=> Amylose. ADP-glucose + Amylose <=> ADP + Amylose (R02421, EC 2.4.1.21). Catalysed by starch synthase: BWI76_26200.
3) Amylose <=> Starch (R02110, EC 2.4.1.18). Catalysed by 1,4-alpha-glucan branching enzyme: BWI76_26215.
4) Starch <=> Maltodextrin. Starch + n H2O <=> (n+1) Maltodextrin (R11261, EC 3.2.1.68). Catalysed by isoamylase: BWI76_14140.
5) Maltodextrin <=> 1-alpha-D-[(1->4)-alpha-D-Glucosyl](n-1)-alpha-D-glucopyranoside (R01824, EC 5.4.99.15). Catalysed by (1->4)-alpha-D-glucan 1-alpha-D-glucosylmutase: BWI76_14135.
6) 1-alpha-D-[(1->4)-alpha-D-Glucosyl](n-1)-alpha-D-glucopyranoside <=> alpha,alpha-Trehalose. 1-alpha-D-[(1->4)-alpha-D-Glucosyl](n-1)-alpha-D-glucopyranoside + H2O <=> alpha,alpha-Trehalose + Maltodextrin (R11256, EC 3.2.1.141). Catalysed by maltooligosyltrehalose trehalohydrolase: BWI76_14130.

Pyrimidine deoxyribonucleotide biosynthesis, UDP => dTTP (module M00938, complete in this genome)
1) UDP <=> dUDP. Reaction R02018 (BWI76_19940, BWI76_22055, BWI76_19945, BWI76_22060), as in step 7 of module M00053.
2) dUDP <=> dUTP. Reaction R02331 (BWI76_21100), as in step 8 of module M00053.
3) dUTP <=> dUMP. dUTP + H2O <=> dUMP + Diphosphate (R02100, EC 3.6.1.23). Catalysed by dUTP diphosphatase: BWI76_27375.
4) dUMP <=> dTMP. dUMP + 5,10-Methylenetetrahydrofolate <=> Dihydrofolate + dTMP (R02101, EC 2.1.1.45). Catalysed by thymidylate synthase: BWI76_14320.
5) dTMP <=> dTDP. ATP + dTMP <=> ADP + dTDP (R02094, EC 2.7.4.9). Catalysed by dTMP kinase: BWI76_11115.
6) dTDP <=> dTTP. ATP + dTDP <=> ADP + dTTP (R02093, EC 2.7.4.6). Catalysed by nucleoside-diphosphate kinase: BWI76_21100.

Ornithine biosynthesis, glutamate => ornithine (module M00028, complete in this genome)
1) L-Glutamate <=> N-Acetyl-L-glutamate. Acetyl-CoA + L-Glutamate <=> CoA + N-Acetyl-L-glutamate (R00259, EC 2.3.1.1). Catalysed by amino-acid N-acetyltransferase: BWI76_23220.
2) N-Acetyl-L-glutamate <=> N-Acetyl-L-glutamate 5-phosphate. ATP + N-Acetyl-L-glutamate <=> ADP + N-Acetyl-L-glutamate 5-phosphate (R02649, EC 2.7.2.8). Catalysed by acetylglutamate kinase: BWI76_00850.
3) N-Acetyl-L-glutamate 5-phosphate <=> N-Acetyl-L-glutamate 5-semialdehyde. N-Acetyl-L-glutamate 5-semialdehyde + Orthophosphate + NADP+ <=> N-Acetyl-L-glutamate 5-phosphate + NADPH + H+ (R03443, EC 1.2.1.38). Catalysed by N-acetyl-gamma-glutamyl-phosphate reductase: BWI76_00845.
4) N-Acetyl-L-glutamate 5-semialdehyde <=> N-Acetylornithine. N-Acetylornithine + 2-Oxoglutarate <=> N-Acetyl-L-glutamate 5-semialdehyde + L-Glutamate (R02283, EC 2.6.1.11). Catalysed by acetylornithine/N-succinyldiaminopimelate aminotransferase: BWI76_26000.
5) N-Acetylornithine <=> L-Ornithine. N-Acetylornithine + H2O <=> Acetate + L-Ornithine (R00669, EC 3.5.1.16). Catalysed by acetylornithine deacetylase: BWI76_00840, BWI76_12865.

Guanine ribonucleotide biosynthesis, IMP => GDP,GTP (module M00050, complete in this genome)
1) IMP <=> Xanthosine 5'-phosphate. IMP + NAD+ + H2O <=> Xanthosine 5'-phosphate + NADH + H+ (R01130, EC 1.1.1.205). Catalysed by IMP dehydrogenase: BWI76_21030.
2) Xanthosine 5'-phosphate <=> GMP. ATP + Xanthosine 5'-phosphate + Ammonia <=> AMP + Diphosphate + GMP (R01230, EC 6.3.5.2). Catalysed by GMP synthase (glutamine-hydrolysing): BWI76_14000, BWI76_20675, BWI76_21025. Alternatively: ATP + Xanthosine 5'-phosphate + L-Glutamine + H2O <=> AMP + Diphosphate + GMP + L-Glutamate (R01231, EC 6.3.5.2). Catalysed by GMP synthase (glutamine-hydrolysing): BWI76_14000, BWI76_20675, BWI76_21025.
3) GMP <=> GDP. ATP + GMP <=> ADP + GDP (R00332, EC 2.7.4.8). Catalysed by guanylate kinase: BWI76_27420.
4) GDP <=> GTP. ATP + GDP <=> ADP + GTP (R00330, EC 2.7.4.6). Catalysed by nucleoside-diphosphate kinase: BWI76_21100.

Pyrimidine ribonucleotide biosynthesis, UMP => UDP/UTP,CDP/CTP (module M00052, complete in this genome)
1) UMP <=> UDP. ATP + UMP <=> ADP + UDP (R00158, EC 2.7.4.22). Catalysed by uridylate kinase: BWI76_05220.
2) UDP <=> UTP. ATP + UDP <=> ADP + UTP (R00156, EC 2.7.4.6). Catalysed by nucleoside-diphosphate kinase: BWI76_21100.
3) UTP <=> CTP. ATP + UTP + Ammonia <=> ADP + Orthophosphate + CTP (R00571, EC 6.3.4.2). Catalysed by CTP synthase: BWI76_10250, pyrG (BWI76_22795). Alternatively: ATP + UTP + L-Glutamine + H2O <=> ADP + Orthophosphate + CTP + L-Glutamate (R00573, EC 6.3.4.2). Catalysed by CTP synthase: BWI76_10250, pyrG.
4) CTP <=> CDP. ATP + CDP <=> ADP + CTP (R00570, EC 2.7.4.6). Catalysed by nucleoside-diphosphate kinase: BWI76_21100.

Glucuronate degradation, glucuronate => pyruvate + glyceraldehyde-3P (module M00061, complete in this genome)
1) D-Glucuronate <=> D-Fructuronate (R01482, EC 5.3.1.12). Catalysed by glucuronate isomerase: BWI76_23645, BWI76_24730.
2) D-Fructuronate <=> D-Mannonate. D-Mannonate + NAD+ <=> D-Fructuronate + NADH + H+ (R02454, EC 1.1.1.57). Catalysed by fructuronate reductase: BWI76_05645, BWI76_15490.
3) D-Mannonate <=> 2-Dehydro-3-deoxy-D-gluconate. D-Mannonate <=> 2-Dehydro-3-deoxy-D-gluconate + H2O (R05606, EC 4.2.1.8). Catalysed by mannonate dehydratase: BWI76_05650, BWI76_23640; mannonate dehydratase: BWI76_15895.
4) 2-Dehydro-3-deoxy-D-gluconate <=> 2-Dehydro-3-deoxy-6-phospho-D-gluconate. ATP + 2-Dehydro-3-deoxy-D-gluconate <=> ADP + 2-Dehydro-3-deoxy-6-phospho-D-gluconate (R01541, EC 2.7.1.45). Catalysed by 2-dehydro-3-deoxygluconokinase: BWI76_26750, BWI76_26950.
5) 2-Dehydro-3-deoxy-6-phospho-D-gluconate <=> Pyruvate + D-Glyceraldehyde 3-phosphate. 2-Dehydro-3-deoxy-6-phospho-D-gluconate <=> D-Glyceraldehyde 3-phosphate + Pyruvate (R05605, EC 4.1.2.14). Catalysed by 2-dehydro-3-deoxyphosphogluconate aldolase / (4S)-4-hydroxy-2-oxoglutarate aldolase: BWI76_18095.

ADP-LDmanHep biosynthesis, sedoheptulose-7P => ADP-LDmanHep (module M00064, complete in this genome)
1) Sedoheptulose 7-phosphate <=> D-glycero-beta-D-manno-Heptose 7-phosphate (R05645, EC 5.3.1.28). Catalysed by D-sedoheptulose 7-phosphate isomerase: BWI76_05475.
2) D-glycero-beta-D-manno-Heptose 7-phosphate <=> D-glycero-beta-D-manno-Heptose 1,7-bisphosphate. ATP + D-glycero-beta-D-manno-Heptose 7-phosphate <=> ADP + D-glycero-beta-D-manno-Heptose 1,7-bisphosphate (R05646, EC 2.7.1.167). Catalysed by D-beta-D-heptose 7-phosphate kinase / D-beta-D-heptose 1-phosphate adenosyltransferase: BWI76_24455.
3) D-glycero-beta-D-manno-Heptose 1,7-bisphosphate <=> D-glycero-beta-D-manno-Heptose 1-phosphate. D-glycero-beta-D-manno-Heptose 1,7-bisphosphate + H2O <=> D-glycero-beta-D-manno-Heptose 1-phosphate + Orthophosphate (R05647, EC 3.1.3.82). Catalysed by D-glycero-D-manno-heptose 1,7-bisphosphate phosphatase: BWI76_05370.
4) D-glycero-beta-D-manno-Heptose 1-phosphate <=> ADP-D-glycero-beta-D-manno-heptose. ATP + D-glycero-beta-D-manno-Heptose 1-phosphate <=> Diphosphate + ADP-D-glycero-beta-D-manno-heptose (R05644, EC 2.7.7.70). Catalysed by D-beta-D-heptose 7-phosphate kinase / D-beta-D-heptose 1-phosphate adenosyltransferase: BWI76_24455.
5) ADP-D-glycero-beta-D-manno-heptose <=> ADP-L-glycero-beta-D-manno-heptose (R05176, EC 5.1.3.20). Catalysed by ADP-L-glycero-D-manno-heptose 6-epimerase: BWI76_27260.

NAD biosynthesis, aspartate => quinolinate => NAD (module M00115, complete in this genome)
1) L-Aspartate <=> Iminoaspartate. L-Aspartate + Oxygen <=> Iminoaspartate + Hydrogen peroxide (R00481, EC 1.4.3.16). Catalysed by L-aspartate oxidase: BWI76_21360.
2) Iminoaspartate <=> Quinolinate. Quinolinate + 2 H2O + Orthophosphate <=> Iminoaspartate + Glycerone phosphate (R04292, EC 2.5.1.72). Catalysed by quinolinate synthase: BWI76_08580.
3) Quinolinate <=> Nicotinate D-ribonucleotide. Nicotinate D-ribonucleotide + Diphosphate + CO2 <=> Quinolinate + 5-Phospho-alpha-D-ribose 1-diphosphate (R03348, EC 2.4.2.19). Catalysed by nicotinate-nucleotide pyrophosphorylase (carboxylating): BWI76_04845.
4) Nicotinate D-ribonucleotide <=> Deamino-NAD+. ATP + Nicotinate D-ribonucleotide <=> Diphosphate + Deamino-NAD+ (R03005, EC 2.7.7.1, 2.7.7.18). Catalysed by nicotinate-nucleotide adenylyltransferase: BWI76_08060; HTH-type transcriptional regulator, transcriptional repressor of NAD biosynthesis genes: BWI76_04170.
5) Deamino-NAD+ <=> NAD+. ATP + Deamino-NAD+ + Ammonia <=> AMP + Diphosphate + NAD+ (R00189, EC 6.3.1.5). Catalysed by NAD+ synthase: BWI76_11715.

Pantothenate biosynthesis, valine/L-aspartate => pantothenate (module M00119, complete in this genome)
1) L-Valine <=> 3-Methyl-2-oxobutanoic acid. Reaction R01214 (BWI76_00970, BWI76_10365), as in step 5 of module M00019.
2) 3-Methyl-2-oxobutanoic acid <=> 2-Dehydropantoate. 5,10-Methylenetetrahydrofolate + 3-Methyl-2-oxobutanoic acid + H2O <=> Tetrahydrofolate + 2-Dehydropantoate (R01226, EC 2.1.2.11). Catalysed by 3-methyl-2-oxobutanoate hydroxymethyltransferase: BWI76_04995.
3) 2-Dehydropantoate <=> (R)-Pantoate. (R)-Pantoate + NADP+ <=> 2-Dehydropantoate + NADPH + H+ (R02472, EC 1.1.1.169). Catalysed by 2-dehydropantoate 2-reductase: BWI76_06405, BWI76_14790.
4) New starting compound: L-Aspartate <=> beta-Alanine. L-Aspartate <=> beta-Alanine + CO2 (R00489, EC 4.1.1.11). Catalysed by aspartate 1-decarboxylase: BWI76_04985.
5) (R)-Pantoate + beta-Alanine <=> Pantothenate. ATP + (R)-Pantoate + beta-Alanine <=> AMP + Diphosphate + Pantothenate (R02473, EC 6.3.2.1). Catalysed by pantoate--beta-alanine ligase: BWI76_04990.

Coenzyme A biosynthesis, pantothenate => CoA (module M00120, complete in this genome)
1) Pantothenate <=> D-4'-Phosphopantothenate. ATP + Pantothenate <=> ADP + D-4'-Phosphopantothenate (R03018, EC 2.7.1.33). Catalysed by type I pantothenate kinase: BWI76_01430.
2) D-4'-Phosphopantothenate <=> (R)-4'-Phosphopantothenoyl-L-cysteine. CTP + D-4'-Phosphopantothenate + L-Cysteine <=> CMP + Diphosphate + (R)-4'-Phosphopantothenoyl-L-cysteine (R04231, EC 6.3.2.5). Catalysed by phosphopantothenoylcysteine decarboxylase / phosphopantothenate---cysteine ligase: BWI76_27370.
3) (R)-4'-Phosphopantothenoyl-L-cysteine <=> Pantetheine 4'-phosphate. (R)-4'-Phosphopantothenoyl-L-cysteine <=> Pantetheine 4'-phosphate + CO2 (R03269, EC 4.1.1.36). Catalysed by phosphopantothenoylcysteine decarboxylase / phosphopantothenate---cysteine ligase: BWI76_27370.
4) Pantetheine 4'-phosphate <=> Dephospho-CoA. ATP + Pantetheine 4'-phosphate <=> Diphosphate + Dephospho-CoA (R03035, EC 2.7.7.3). Catalysed by pantetheine-phosphate adenylyltransferase: BWI76_27325.
5) Dephospho-CoA <=> CoA. ATP + Dephospho-CoA <=> ADP + CoA (R00130, EC 2.7.1.24). Catalysed by dephospho-CoA kinase: BWI76_04820.

Biotin biosynthesis, pimeloyl-ACP/CoA => biotin (module M00123, complete in this genome)
1) Pimeloyl-[acyl-carrier protein] <=> 8-Amino-7-oxononanoate. Pimeloyl-[acyl-carrier protein] + L-Alanine <=> 8-Amino-7-oxononanoate + Acyl-carrier protein + CO2 (R10124, EC 2.3.1.47). Catalysed by 8-amino-7-oxononanoate synthase: BWI76_08765.
2) New starting compound: Pimeloyl-CoA <=> 8-Amino-7-oxononanoate. Pimeloyl-CoA + L-Alanine <=> 8-Amino-7-oxononanoate + CoA + CO2 (R03210, EC 2.3.1.47). Catalysed by 8-amino-7-oxononanoate synthase: BWI76_08765.
3) 8-Amino-7-oxononanoate <=> 7,8-Diaminononanoate. S-Adenosyl-L-methionine + 8-Amino-7-oxononanoate <=> S-Adenosyl-4-methylthio-2-oxobutanoate + 7,8-Diaminononanoate (R03231, EC 2.6.1.62). Catalysed by adenosylmethionine---8-amino-7-oxononanoate aminotransferase: BWI76_08755.
4) 7,8-Diaminononanoate <=> Dethiobiotin. ATP + 7,8-Diaminononanoate + CO2 <=> ADP + Orthophosphate + Dethiobiotin (R03182, EC 6.3.3.3). Catalysed by dethiobiotin synthetase: BWI76_08775, BWI76_15950.
5) Dethiobiotin <=> Biotin. Dethiobiotin + Sulfur donor + 2 S-Adenosyl-L-methionine + 2 e- + 2 H+ <=> Biotin + 2 L-Methionine + 2 5'-Deoxyadenosine (R01078, EC 2.8.1.6). Catalysed by biotin synthase: BWI76_08760.

Homoprotocatechuate degradation, homoprotocatechuate => 2-oxohept-3-enedioate (module M00533, complete in this genome)
1) 3,4-Dihydroxyphenylacetate <=> 2-Hydroxy-5-carboxymethylmuconate semialdehyde. 3,4-Dihydroxyphenylacetate + Oxygen <=> 2-Hydroxy-5-carboxymethylmuconate semialdehyde (R03303, EC 1.13.11.15). Catalysed by 3,4-dihydroxyphenylacetate 2,3-dioxygenase: BWI76_03860.
2) 2-Hydroxy-5-carboxymethylmuconate semialdehyde <=> 5-Carboxymethyl-2-hydroxymuconate. 2-Hydroxy-5-carboxymethylmuconate semialdehyde + NAD+ + H2O <=> 5-Carboxymethyl-2-hydroxymuconate + NADH + H+ (R04418, EC 1.2.1.60). Catalysed by 5-carboxymethyl-2-hydroxymuconic-semialdehyde dehydrogenase: BWI76_03865.
3) 5-Carboxymethyl-2-hydroxymuconate <=> 5-Carboxy-2-oxohept-3-enedioate (R04379, EC 5.3.3.10). Catalysed by 5-carboxymethyl-2-hydroxymuconate isomerase: BWI76_03855.
4) 5-Carboxy-2-oxohept-3-enedioate <=> 2-Hydroxyhepta-2,4-dienedioate. 5-Carboxy-2-oxohept-3-enedioate <=> 2-Hydroxyhepta-2,4-dienedioate + CO2 (R04380, EC 4.1.1.68). Catalysed by 5-oxopent-3-ene-1,2,5-tricarboxylate decarboxylase / 2-hydroxyhepta-2,4-diene-1,7-dioate isomerase: BWI76_03870, BWI76_03875.
5) 2-Hydroxyhepta-2,4-dienedioate <=> 2-Oxohept-3-enedioate. 2-Oxohept-3-enedioate <=> 2-Hydroxyhepta-2,4-dienedioate (R04134, EC 5.3.3.-). Catalysed by 5-oxopent-3-ene-1,2,5-tricarboxylate decarboxylase / 2-hydroxyhepta-2,4-diene-1,7-dioate isomerase: BWI76_03870, BWI76_03875.

Galactonate degradation, De Ley-Doudoroff pathway, galactonate => glycerate-3P (module M00552, complete in this genome)
1) D-Galactonate <=> 2-Dehydro-3-deoxy-D-galactonate. D-Galactonate <=> 2-Dehydro-3-deoxy-D-galactonate + H2O (R03033, EC 4.2.1.6). Catalysed by galactonate dehydratase: BWI76_27935.
2) 2-Dehydro-3-deoxy-D-galactonate <=> 2-Dehydro-3-deoxy-6-phospho-D-galactonate. ATP + 2-Dehydro-3-deoxy-D-galactonate <=> ADP + 2-Dehydro-3-deoxy-6-phospho-D-galactonate (R03387, EC 2.7.1.58). Catalysed by 2-dehydro-3-deoxygalactonokinase: BWI76_03905, BWI76_27945.
3) 2-Dehydro-3-deoxy-6-phospho-D-galactonate <=> D-Glyceraldehyde 3-phosphate. 2-Dehydro-3-deoxy-6-phospho-D-galactonate <=> Pyruvate + D-Glyceraldehyde 3-phosphate (R01064, EC 4.1.2.21). Catalysed by 2-dehydro-3-deoxyphosphogalactonate aldolase: BWI76_03910, BWI76_27940.
4) D-Glyceraldehyde 3-phosphate <=> 3-Phospho-D-glyceroyl phosphate. Reaction R01061 (BWI76_11505, BWI76_12975, BWI76_13215), as in step 6 of module M00001.
5) 3-Phospho-D-glyceroyl phosphate <=> 3-Phospho-D-glycerate. Reaction R01512 (BWI76_23980), as in step 7 of module M00001.

Und-P-alpha-L-Ara4N biosynthesis, UDP-Glc => UDP-L-Ara4FN => Und-P-alpha-L-Ara4N (module M00761, complete in this genome)
1) UDP-glucose <=> UDP-glucuronate. UDP-glucose + H2O + 2 NAD+ <=> UDP-glucuronate + 2 NADH + 2 H+ (R00286, EC 1.1.1.22). Catalysed by UDPglucose 6-dehydrogenase: BWI76_19020.
2) UDP-glucuronate <=> UDP-L-Ara4O. UDP-glucuronate + NAD+ <=> UDP-L-Ara4O + CO2 + NADH + H+ (R07658, EC 1.1.1.305). Catalysed by UDP-4-amino-4-deoxy-L-arabinose formyltransferase / UDP-glucuronic acid dehydrogenase (UDP-4-keto-hexauronic acid decarboxylating): BWI76_26475.
3) UDP-L-Ara4O <=> UDP-L-Ara4N. UDP-L-Ara4O + L-Glutamate <=> UDP-L-Ara4N + 2-Oxoglutarate (R07659, EC 2.6.1.87). Catalysed by UDP-4-amino-4-deoxy-L-arabinose-oxoglutarate aminotransferase: BWI76_26485.
4) UDP-L-Ara4N <=> UDP-L-Ara4FN. 10-Formyltetrahydrofolate + UDP-L-Ara4N <=> Tetrahydrofolate + UDP-L-Ara4FN (R07660, EC 2.1.2.13). Catalysed by UDP-4-amino-4-deoxy-L-arabinose formyltransferase / UDP-glucuronic acid dehydrogenase (UDP-4-keto-hexauronic acid decarboxylating): BWI76_26475.
5) UDP-L-Ara4FN <=> Undecaprenyl phosphate alpha-L-Ara4FN. UDP-L-Ara4FN + di-trans,poly-cis-Undecaprenyl phosphate <=> Undecaprenyl phosphate alpha-L-Ara4FN + UDP (R07661, EC 2.4.2.53). Catalysed by undecaprenyl-phosphate 4-deoxy-4-formamido-L-arabinose transferase: BWI76_26480.
6) Undecaprenyl phosphate alpha-L-Ara4FN <=> Undecaprenyl phosphate alpha-L-Ara4N. Reaction R07662.

Galacturonate degradation, bacteria, galacturonate => pyruvate + glyceraldehyde-3P (module M00631, complete in this genome)
1) D-Galacturonate <=> D-Tagaturonate (R01983, EC 5.3.1.12). Catalysed by glucuronate isomerase: BWI76_23645, BWI76_24730.
2) D-Tagaturonate <=> D-Altronate. D-Altronate + NAD+ <=> D-Tagaturonate + NADH + H+ (R02555, EC 1.1.1.58). Catalysed by tagaturonate reductase: BWI76_03945, BWI76_15180.
3) D-Altronate <=> 2-Dehydro-3-deoxy-D-gluconate. D-Altronate <=> 2-Dehydro-3-deoxy-D-gluconate + H2O (R01540, EC 4.2.1.7). Catalysed by altronate hydrolase: BWI76_24725, BWI76_26325.
4) 2-Dehydro-3-deoxy-D-gluconate <=> 2-Dehydro-3-deoxy-6-phospho-D-gluconate. Reaction R01541 (BWI76_26750, BWI76_26950), as in step 4 of module M00061.
5) 2-Dehydro-3-deoxy-6-phospho-D-gluconate <=> Pyruvate + D-Glyceraldehyde 3-phosphate. Reaction R05605 (BWI76_18095), as in step 5 of module M00061.

Arginine succinyltransferase pathway, arginine => glutamate (module M00879, complete in this genome)
1) L-Arginine <=> N2-Succinyl-L-arginine. Succinyl-CoA + L-Arginine <=> CoA + N2-Succinyl-L-arginine (R00832, EC 2.3.1.109). Catalysed by arginine N-succinyltransferase: BWI76_11675.
2) N2-Succinyl-L-arginine <=> N2-Succinyl-L-ornithine. N2-Succinyl-L-arginine + 2 H2O <=> N2-Succinyl-L-ornithine + CO2 + 2 Ammonia (R04189, EC 3.5.3.23). Catalysed by succinylarginine dihydrolase: BWI76_11685.
3) N2-Succinyl-L-ornithine <=> N-Succinyl-L-glutamate 5-semialdehyde. N2-Succinyl-L-ornithine + 2-Oxoglutarate <=> N-Succinyl-L-glutamate 5-semialdehyde + L-Glutamate (R04217, EC 2.6.1.81). Catalysed by succinylornithine aminotransferase: BWI76_11670.
4) N-Succinyl-L-glutamate 5-semialdehyde <=> N-Succinyl-L-glutamate. N-Succinyl-L-glutamate 5-semialdehyde + NAD+ + H2O <=> N-Succinyl-L-glutamate + NADH + H+ (R05049, EC 1.2.1.71). Catalysed by succinylglutamic semialdehyde dehydrogenase: BWI76_11680.
5) N-Succinyl-L-glutamate <=> L-Glutamate. N-Succinyl-L-glutamate + H2O <=> L-Glutamate + Succinate (R00411, EC 3.5.1.96). Catalysed by succinylglutamate desuccinylase: BWI76_11690.

Methionine degradation (module M00035, complete in this genome)
1) L-Methionine <=> S-Adenosyl-L-methionine. Reaction R00177 (BWI76_24050), as in step 1 of module M00034.
2) S-Adenosyl-L-methionine <=> S-Adenosyl-L-homocysteine. S-Adenosyl-L-methionine + DNA cytosine <=> S-Adenosyl-L-homocysteine + 5-Methylcytosine in DNA (R04858, EC 2.1.1.37). Catalysed by DNA (cytosine-5)-methyltransferase 1: BWI76_12135, BWI76_18420.
3) S-Adenosyl-L-homocysteine <=> L-Homocysteine. S-Adenosyl-L-homocysteine + H2O <=> Adenosine + L-Homocysteine (R00192, EC 3.13.2.1). Catalysed by adenosylhomocysteinase: BWI76_18745.
4) L-Serine + L-Homocysteine <=> L-Cystathionine. L-Serine + L-Homocysteine <=> L-Cystathionine + H2O (R01290, EC 4.2.1.22). Catalysed by cystathionine beta-synthase: BWI76_24205.

Adenine ribonucleotide biosynthesis, IMP => ADP,ATP (module M00049, complete in this genome)
1) IMP <=> N6-(1,2-Dicarboxyethyl)-AMP. GTP + IMP + L-Aspartate <=> GDP + Orthophosphate + N6-(1,2-Dicarboxyethyl)-AMP (R01135, EC 6.3.4.4). Catalysed by adenylosuccinate synthase: BWI76_02565.
2) N6-(1,2-Dicarboxyethyl)-AMP <=> AMP. N6-(1,2-Dicarboxyethyl)-AMP <=> Fumarate + AMP (R01083, EC 4.3.2.2). Catalysed by adenylosuccinate lyase: BWI76_11305.
3) AMP <=> ADP. ATP + AMP <=> 2 ADP (R00127, EC 2.7.4.3). Catalysed by adenylate kinase: BWI76_06840.
4) ADP <=> ATP. ATP + NDP <=> ADP + Nucleoside triphosphate (R00331, EC 2.7.4.6). Catalysed by nucleoside-diphosphate kinase: BWI76_21100.

Polyamine biosynthesis, arginine => agmatine => putrescine => spermidine (module M00133, complete in this genome)
1) L-Arginine <=> Agmatine. L-Arginine <=> Agmatine + CO2 (R00566, EC 4.1.1.19). Catalysed by arginine decarboxylase: BWI76_24030.
